Diaphorobacter-nitroreducens (paromita98/RECONSTRUCTION-OF-GENOME-SCALE-METABOLIC-MODEL): L-lysine biosynthesis VI
Organism: Diaphorobacter nitroreducens
8 reactions and 6 genes.

reaction | equation | compartment | EC | gene rule | PMID
ATP:L-aspartate 4-phosphotransferase | ATP + L-Aspartate ⇌ ADP + 4-Phospho-L-aspartate | cytosol | 2.7.2.4 | NZ_CP016278_1_603804_605039 | -
L-Aspartate-4-semialdehyde:NADP+ oxidoreductase (phosphorylating) | Phosphate + NADP + L-Aspartate4-semialdehyde ⇌ H+ + NADPH + 4-Phospho-L-aspartate | cytosol | 1.2.1.11 | NZ_CP016278_1_189354_188239 | -
L-Aspartate-4-semialdehyde hydro-lyase (adding pyruvate and cyclizing) | Pyruvate + L-Aspartate4-semialdehyde → H2O + H+ + (2S,4S)-4-Hydroxy-2,3,4,5-tetrahydrodipicolinate | cytosol | 4.3.3.7, 4.2.1.52 | NZ_CP016278_1_2234261_2235103 | -
2,3,4,5-Tetrahydrodipicolinate:NAD+ oxidoreductase | H+ + NADH + (2S,4S)-4-Hydroxy-2,3,4,5-tetrahydrodipicolinate → H2O + NAD + tetrahydrodipicolinate | cytosol | 1.17.1.8, 1.3.1.26 | NZ_CP016278_1_3534729_3535520 | -
2,3,4,5-Tetrahydrodipicolinate:NADP+ oxidoreductase | H+ + NADPH + (2S,4S)-4-Hydroxy-2,3,4,5-tetrahydrodipicolinate → H2O + NADP + tetrahydrodipicolinate | cytosol | 1.17.1.8, 1.3.1.26 | NZ_CP016278_1_3534729_3535520 | -
LL-2,6-Diaminoheptanedioate 2-epimerase | LL-2,6-Diaminopimelate ⇌ meso-2,6-Diaminopimelate | cytosol | 5.1.1.7 | NZ_CP016278_1_3801194_3802063 | -
meso-2,6-diaminoheptanedioate carboxy-lyase (L-lysine-forming) | H+ + meso-2,6-Diaminopimelate → CO2 + L-Lysine | cytosol | 4.1.1.20 | NZ_CP016278_1_2449427_2450677 | -
LL-2,6-diaminoheptanedioate:2-oxoglutarate aminotransferase | 2-Oxoglutarate + LL-2,6-Diaminopimelate → H2O + H+ + L-Glutamate + tetrahydrodipicolinate | cytosol | 2.6.1.83 | - | -